Glucan Metabolism in Ruminococcus flavefaciens XPD3002
Subsystem of EMBL GEMs Ruminococcus flavefaciens XPD3002, a genome-scale metabolic model of Ruminococcus flavefaciens XPD3002. It holds 5 reactions and 4 genes.
The model file names no subsystems; reactions are grouped by the subsystem or pathway that their identifiers have in BiGG, VMH, KEGG or MetaCyc, so a group may be only a fragment of its pathway.

- 3 H2O + Beta-1,3/1,4-glucan (Barley, n=4, Glc beta1->3,4 Glc) -> 4 D-Glucose in the cytosol. Glucan hydrolysis by beta-1,4- and beta-1,3 glucosidase, encoded by WP_075424269.1 or WP_075424827.1 or WP_075425354.1.
- 5 H2O + Beta-1,3/1,4-glucan (Barley, n=6, Glc beta1->3,4 Glc) -> 6 D-Glucose in the cytosol. Glucan hydrolysis by beta-1,4- and beta-1,3 glucosidase, encoded by WP_075424269.1 or WP_075424827.1 or WP_075425354.1.
- 249 H2O + Beta-1,3/1,4-glucan (Barley, n=1500, Glc beta1->3,4 Glc) -> 250 Beta-1,3/1,4-glucan (Barley, n=6, Glc beta1->3,4 Glc) in the extracellular space. Glucan hydrolysis by beta-1,4- and beta-1,3 glucosidase, encoded by WP_075423538.1.
- 309 H2O + Beta-1,3/1,4-glucan (Barley, n=1500, Glc beta1->3,4 Glc) -> 180 Beta-1,3/1,4-glucan (Barley, n=4, Glc beta1->3,4 Glc) + 130 Beta-1,3/1,4-glucan (Barley, n=6, Glc beta1->3,4 Glc) in the extracellular space. Glucan hydrolysis by beta-1,4- and beta-1,3 glucosidase, encoded by WP_075423538.1.
- 374 H2O + Beta-1,3/1,4-glucan (Barley, n=1500, Glc beta1->3,4 Glc) -> 375 Beta-1,3/1,4-glucan (Barley, n=4, Glc beta1->3,4 Glc) in the extracellular space. Glucan hydrolysis by beta-1,4- and beta-1,3 glucosidase, encoded by WP_075423538.1.